RNA degradation in Yarrowia lipolytica
Subsystem of v4.1.2 (JBiaggi/GECKO), a genome-scale metabolic model of Yarrowia lipolytica. It holds 4 reactions and 2 genes.

- 0.0807291 prot_P59680 + ATP + D-fructose 6-phosphate -> ADP + D-fructose 1,6-bisphosphate + H+ in the cytoplasm. phosphofructokinase (EC 2.7.1.11), encoded by YALI0D16357g and YALI0D16357g. PMID 3007939. Reaction included due to bidirectional BLAST with S. cerevisiae gene, added by getModelFromHomology
- 0.0807291 prot_P59680 + ATP + sedoheptulose 7-phosphate -> ADP + H+ + sedoheptulose 1,7-bisphosphate in the cytoplasm. phosphofructokinase (s7p) (EC 2.7.1.11), encoded by YALI0D16357g and YALI0D16357g. Reaction included due to bidirectional BLAST with S. cerevisiae gene, added by getModelFromHomology
- 0.0571329 prot_Q6C1F3 + 2-phospho-D-glyceric acid -> H2O + phosphoenolpyruvate in the cytoplasm. enolase (EC 4.2.1.11), encoded by YALI0F16819g. PMID 7520111. Reaction included due to orthology and bidirectional BLAST with S. cerevisiae gene, added by getModelFromHomology
- 0.385693 prot_Q6C1F3 + H2O + phosphoenolpyruvate -> 2-phospho-D-glyceric acid in the cytoplasm. enolase (reversible) (EC 4.2.1.11), encoded by YALI0F16819g. PMID 7520111. Reaction included due to orthology and bidirectional BLAST with S. cerevisiae gene, added by getModelFromHomology

Genes: YALI0F16819g, YALI0D16357g